39490.0 (lanl/friendlyNets): Valine, leucine and isoleucine biosynthesis
Organism: Eubacterium ramulus
10 reactions and 11 genes.
The model file names no subsystems; reactions are grouped by the subsystem or pathway that their identifiers have in BiGG, VMH, KEGG or MetaCyc, so a group may be only a fragment of its pathway.

- H2O + Acetyl-CoA + 3-Methyl-2-oxobutanoate -> 2-Isopropylmalate + CoA + H+ in the cytosol. acetyl-CoA:3-methyl-2-oxobutanoate C-acetyltransferase (thioester-hydrolysing, carboxymethyl-forming) (EC 2.3.3.13, 4.1.3.12), encoded by WP_270363329.1 or WP_270367213.1.
- 2-Isopropylmalate <-> H2O + 2-Isopropylmaleate in the cytosol. 2-Isopropylmalate hydro-lyase (EC 4.2.1.33), encoded by (WP_118701966.1 and WP_270366657.1) or WP_270366657.1 or WP_118701966.1.
- 3-Isopropylmalate <-> 2-Isopropylmaleate + H2O in the cytosol. 3-Isopropylmalate hydro-lyase (EC 4.2.1.33), encoded by (WP_118701966.1 and WP_270366657.1) or WP_270366657.1 or WP_118701966.1.
- 2,3-Dihydroxy-3-methylvalerate + NADP <-> (R)-3-Hydroxy-3-methyl-2-oxopentanoate + NADPH + H+ in the cytosol. (R)-2,3-Dihydroxy-3-methylpentanoate:NADP+ oxidoreductase (isomerizing) (EC 1.1.1.86), encoded by WP_022035425.1.
- NAD + 3-Isopropylmalate <-> 2-isopropyl-3-oxosuccinate + NADH + H+ in the cytosol. 3-Isopropylmalate:NAD+ oxidoreductase (EC 1.1.1.85), encoded by WP_118702024.1.
- H+ + 2-isopropyl-3-oxosuccinate -> CO2 + 4MOP in the cytosol. 2-Oxo-4-methyl-3-carboxypentanoate decarboxylation, no gene assigned.
- 2,3-Dihydroxy-3-methylvalerate -> H2O + 3MOP in the cytosol. (R)-2,3-Dihydroxy-3-methylpentanoate hydro-lyase (EC 4.2.1.9), encoded by WP_109215647.1.
- NADH + CO2 + 2-Oxobutyrate <-> D-erythro-3-Methylmalate + NAD in the cytosol. (2R,3S)-3-methylmalate:NAD+ oxidoreductase (EC 1.1.1.85), encoded by WP_118702024.1.
- NADP + 2,3-Dihydroxy-isovalerate <-> 2-Oxo-3-hydroxyisovalerate + NADPH + H+ in the cytosol. (R)-2,3-Dihydroxy-3-methylbutanoate:NADP+ oxidoreductase (isomerizing) (EC 1.1.1.86), encoded by WP_022035425.1.
- Pyruvate + H+ + 2-Oxobutyrate -> 2-Aceto-2-hydroxybutanoate + CO2 in the cytosol. pyruvate:2-oxobutanoate acetaldehydetransferase (decarboxylating) (EC 2.2.1.6), encoded by WP_270366577.1 or WP_270362916.1 or ilvN or WP_109216041.1.